Purine synthesis in Blautia sp YL58
Subsystem of AGORA2 Blautia sp YL58, a genome-scale metabolic model of Blautia sp YL58, version 2.01. It holds 11 reactions and 10 genes.

- N6-(1,2-Dicarboxyethyl)-AMP ⇌ AMP + Fumarate in the cytosol. adenylsuccinate lyase (EC 4.3.2.2), encoded by A4V09_RS14930.
- (S)-2-[5-Amino-1-(5-phospho-D-ribosyl)imidazole-4-carboxamido]succinate ⇌ 5-Amino-1-(5-Phospho-D-ribosyl)imidazole-4-carboxamide + Fumarate in the cytosol. adenylosuccinate lyase (EC 4.3.2.2), encoded by A4V09_RS14930.
- 10-Formyltetrahydrofolate + 5-Amino-1-(5-Phospho-D-ribosyl)imidazole-4-carboxamide ⇌ 5-Formamido-1-(5-phospho-D-ribosyl)imidazole-4-carboxamide + 5,6,7,8-Tetrahydrofolate in the cytosol. Phosphoribosylaminoimidazolecarboxamide Formyltransferase (EC 2.1.2.3), encoded by A4V09_RS13310 and A4V09_RS13310.
- H2O + IMP ⇌ 5-Formamido-1-(5-phospho-D-ribosyl)imidazole-4-carboxamide in the cytosol. IMP Cyclohydrolase (EC 2.1.2.3, 3.5.4.10), encoded by A4V09_RS13310 and A4V09_RS13310.
- L-glutamine + H2O + 5-Phospho-alpha-D-ribose 1-diphosphate → L-glutamate + Diphosphate + 5-Phospho-beta-D-ribosylamine in the cytosol. Glutamine Phosphoribosyldiphosphate Amidotransferase (EC 2.4.2.14), encoded by A4V09_RS20340 or A4V09_RS13255.
- ATP + Glycine + 5-Phospho-beta-D-ribosylamine → ADP + N1-(5-Phospho-D-ribosyl)glycinamide + H+ + phosphate in the cytosol. phosphoribosylglycinamide synthetase (EC 6.3.4.13), encoded by A4V09_RS11135.
- 10-Formyltetrahydrofolate + N1-(5-Phospho-D-ribosyl)glycinamide → N2-Formyl-N1-(5-phospho-D-ribosyl)glycinamide + H+ + 5,6,7,8-Tetrahydrofolate in the cytosol. phosphoribosylglycinamide formyltransferase, irreversible (EC 2.1.2.2), encoded by A4V09_RS11140.
- ATP + N2-Formyl-N1-(5-phospho-D-ribosyl)glycinamide + L-glutamine + H2O → ADP + 2-(Formamido)-N1-(5-phospho-D-ribosyl)acetamidine + L-glutamate + H+ + phosphate in the cytosol. Phosphoribosylformylglycinamidine Synthase (EC 6.3.5.3), encoded by A4V09_RS13125 and A4V09_RS13125 and unknown gene.
- ATP + 2-(Formamido)-N1-(5-phospho-D-ribosyl)acetamidine → ADP + 5-amino-1-(5-phospho-D-ribosyl)imidazole + 2 H+ + phosphate in the cytosol. phosphoribosylaminoimidazole synthase (EC 6.3.3.1), encoded by A4V09_RS11145.
- 5-amino-1-(5-phospho-D-ribosyl)imidazole + ATP + Bicarbonate → 5-amino-1-(5-phospho-D-ribosyl)imidazole-4-carboxylate + ADP + H+ + phosphate in the cytosol. Phosphoribosylaminoimidazole carboxylase (EC 4.1.1.21), encoded by A4V09_RS11150 and unknown gene.
- 5-amino-1-(5-phospho-D-ribosyl)imidazole-4-carboxylate + L-aspartate + ATP → (S)-2-[5-Amino-1-(5-phospho-D-ribosyl)imidazole-4-carboxamido]succinate + ADP + H+ + phosphate in the cytosol. phosphoribosylaminoimidazolesuccinocarboxamide synthase (EC 6.3.2.6), encoded by A4V09_RS14935.